One subsystem of SRR9220565.asm1 (Gibbons-Lab/2021_microbiome_course_data), a genome-scale metabolic model of an organism or community that the file does not name: 217 reactions and 254 genes (part 2 of 2).
The model file names no subsystems; reactions are grouped by the subsystem or pathway that their identifiers have in BiGG, VMH, KEGG or MetaCyc, so a group may be only a fragment of its pathway.

108. Acetyl-CoA:hexanoate-CoA transferase, EC 2.8.3.8
   Acetyl-CoA + Hexanoate (n-C6:0) → Acetate + Hexanoyl-CoA (n-C6:0CoA)  (cytosol)
   Genes: k141_118_53 and k141_118_54
   MetaNetX MNXR100751

109. Phenylacetyl-CoA thioesterase
   H2O + Phenylacetyl-CoA → CoA + H+ + Phenylacetic acid  (cytosol)
   Genes: k141_15_2

110. Aldehyde dehydrogenase (propanal, NADP)
   H2O + NADP+ + Propanal → 2 H+ + NADPH + Propionate (n-C3:0)  (cytosol)
   Genes: k141_189_6 or k141_199_133 or k141_91_56
   MetaNetX MNXR95754

111. Allose kinase, EC 2.7.1.55
   D-Allose + ATP → ADP + D-Allose 6-phosphate + H+  (cytosol)
   Genes: k141_203_80
   KEGG R03576; MetaNetX MNXR95765

112. Allose 6-phosphate isomerase, EC 5.3.1.6
   D-Allose 6-phosphate ⇌ Allulose 6-phosphate  (cytosol)
   Genes: k141_203_86
   Rhea 28430, 28431; KEGG R09030; MetaNetX MNXR95766

113. Allantoate amidohydrolase, EC 3.5.3.9
   Allantoate + 2 H2O + 2 H+ → CO2 + 2 Ammonium + (-)-Ureidoglycolate  (cytosol)
   Genes: k141_166_89 or k141_166_90
   Rhea 32279, 32280; MetaNetX MNXR95768

114. Altronate hydrolase, EC 4.2.1.7
   D-Altronate → 2-Dehydro-3-deoxy-D-gluconate + H2O  (cytosol)
   Genes: k141_162_52
   Rhea 15957, 15958; KEGG R01540; MetaNetX MNXR138045

115. 2-dehydro-3-deoxygluconokinase, EC 2.7.1.178, 2.7.1.45
   2-Dehydro-3-deoxy-D-gluconate + ATP → 2-Dehydro-3-deoxy-D-gluconate 6-phosphate + ADP + H+  (cytosol)
   Genes: k141_189_71 or k141_218_30 or k141_98_6
   Rhea 14797, 14798; KEGG R01541; MetaNetX MNXR138209

116. L-fucose isomerase, EC 5.3.1.3
   D Arabinose ⇌ D-Ribulose  (cytosol)
   Genes: k141_219_25
   Rhea 13849, 13850; KEGG R01577; MetaNetX MNXR95909

117. L-arabinose isomerase, EC 5.3.1.4, 5.3.1.5
   L-Arabinose ⇌ L-Ribulose  (cytosol)
   Genes: k141_43_75
   MetaNetX MNXR95922

118. L-ribulokinase (L-ribulose), EC 2.7.1.16
   ATP + L-Ribulose → ADP + H+ + L-Ribulose 5-phosphate  (cytosol)
   Genes: k141_43_74 or k141_85_2
   Rhea 22072, 22073; KEGG R02439; MetaNetX MNXR103433

119. L-ribulose-phosphate 4-epimerase, EC 5.1.3.4
   L-Ribulose 5-phosphate ⇌ D-Xylulose 5-phosphate  (cytosol)
   Genes: k141_189_12 or k141_199_63 or k141_40_48 or k141_43_76
   Rhea 22368, 22369; KEGG R05850; MetaNetX MNXR103434

120. L-ascorbate 6-phosphate lactonase, EC 3.1.1.-
   L-ascorbate-6-phosphate + H2O → 3-keto-L-gulonate-6-phosphate + H+  (cytosol)
   Genes: k141_199_57
   Rhea 28803, 28804; KEGG R07677; MetaNetX MNXR138067

121. 3-keto-L-gulonate 6-phosphate decarboxylase, EC 4.1.1.85
   3-keto-L-gulonate-6-phosphate + H+ → CO2 + L-Xylulose 5-phosphate  (cytosol)
   Genes: k141_189_14 or k141_199_61
   Rhea 14353, 14354; KEGG R07125; MetaNetX MNXR100935

122. L-xylulose 5-phosphate 3-epimerase, EC 5.-.-.-, 5.1.3.22
   L-Xylulose 5-phosphate → L-Ribulose 5-phosphate  (cytosol)
   Genes: k141_189_13 or k141_199_62
   Rhea 18497, 18498; KEGG R03244; MetaNetX MNXR105224

123. 6-phospho-beta-glucosidase
   6-Phospho-beta-D-glucosyl-(1,4)-D-glucose + H2O → D-Glucose 6-phosphate + D-Glucose  (cytosol)
   Genes: k141_104_63 or k141_153_38 or k141_217_8 or k141_48_82
   MetaNetX MNXR96242

124. 3,5-cyclic-nucleotide phosphodiesterase
   Cyclic diguanosine monophosphate + H2O → 5-Phosphoguanylyl(3->5)guanosine + H+  (cytosol)
   Genes: k141_102_131 or k141_103_5 or k141_113_22 or k141_118_55 or k141_118_97 or k141_172_1 or k141_189_68 or k141_189_72 or k141_218_45
   MetaNetX MNXR96524

125. Cinnamate dioxygenase, EC 1.14.12.19
   Trans-Cinnamate + H+ + NADH + O2 → Cis-3-(3-carboxyethenyl)-3,5-cyclohexadiene-1,2-diol + NAD+  (cytosol)
   Genes: k141_113_58 and k141_113_59 and k141_113_60 and k141_113_62
   Rhea 25058, 25059; KEGG R06783; MetaNetX MNXR96722

126. 2,3-dihydroxycinnamate dehydrogenase, EC 1.3.1.87
   Cis-3-(3-carboxyethenyl)-3,5-cyclohexadiene-1,2-diol + NAD+ → 2,3-dihydroxicinnamic acid + H+ + NADH  (cytosol)
   Genes: k141_113_61
   Rhea 25066, 25067; KEGG R06785; MetaNetX MNXR97378

127. Cytidine hydrolase, EC 3.2.2.3, 3.2.2.8
   Cytidine + H2O → Cytosine + D-Ribose  (cytosol)
   Genes: k141_118_112 or k141_168_71 or k141_43_107
   Rhea 27958, 27959; KEGG R02137; MetaNetX MNXR97040

128. 2,3-diaminopropionate amonnia lyase, EC 4.3.1.15
   2,3-diaminopropionate + H2O + H+ → 2 Ammonium + Pyruvate  (cytosol)
   Genes: k141_153_8
   Rhea 22084, 22085; KEGG R00195; MetaNetX MNXR97138

129. Diacetylchitobiose-6-phosphate hydrolase
   Diacetylchitobiose-6-phosphate + H2O → N-Acetyl-D-glucosamine 6-phosphate + N-Acetyl-D-glucosamine  (cytosol)
   Genes: k141_104_63
   MetaNetX MNXR96671

130. 2,5-diketo-D-gluconate reductase
   2,5-diketo-D-gluconate + H+ + NADPH → 2-Dehydro-L-gulonate + NADP+  (cytosol)
   Genes: k141_147_2 or k141_91_55
   MetaNetX MNXR97489

131. 2-Dehydro-L-gulonate reductase to gluconate (NADH)
   2-Dehydro-L-gulonate + H+ + NADH → D-Gluconate + NAD+  (cytosol)
   Genes: k141_189_44
   MetaNetX MNXR94785

132. 2-Dehydro-L-gulonate reductase to gluconate (NADPH)
   2-Dehydro-L-gulonate + H+ + NADPH → D-Gluconate + NADP+  (cytosol)
   Genes: k141_189_44
   MetaNetX MNXR94786

133. 2-dehydro-L-gulonate reductase (NADH)
   2-Dehydro-L-gulonate + H+ + NADH → L-Idonate + NAD+  (cytosol)
   Genes: k141_189_44
   MetaNetX MNXR94787

134. 2-dehydro-L-gulonate reductase (NADPH)
   2-Dehydro-L-gulonate + H+ + NADPH → L-Idonate + NADP+  (cytosol)
   Genes: k141_189_44
   MetaNetX MNXR94788

135. 2,5-diketo-D-gluconate reductase (NADH)
   2,5-diketo-D-gluconate + H+ + NADH → 5-Dehydro-D-gluconate + NAD+  (cytosol)
   Genes: k141_189_44
   Rhea 30103, 30104; MetaNetX MNXR97490

136. 2,5-diketo-D-gluconate reductase (NADPH), EC 1.1.1.215
   2,5-diketo-D-gluconate + H+ + NADPH → 5-Dehydro-D-gluconate + NADP+  (cytosol)
   Genes: k141_189_44
   Rhea 27634, 27635; KEGG R08879; MetaNetX MNXR97491

137. Deoxyribokinase, EC 2.7.1.15
   ATP + Deoxyribose → 2-Deoxy-D-ribose 5-phosphate + ADP + H+  (cytosol)
   Genes: k141_171_87 or k141_40_36 or k141_98_6
   KEGG R02750; MetaNetX MNXR97781

138. Deoxyribose-phosphate aldolase, EC 4.1.2.4
   2-Deoxy-D-ribose 5-phosphate → Acetaldehyde + Glyceraldehyde 3-phosphate  (cytosol)
   Genes: k141_223_38
   Rhea 12821, 12822; KEGG R01066; MetaNetX MNXR97787

139. Phosphopentomutase 2 (deoxyribose), EC 5.4.2.7
   2-Deoxy-D-ribose 1-phosphate ⇌ 2-Deoxy-D-ribose 5-phosphate  (cytosol)
   Genes: k141_223_40
   Rhea 25205, 25206; KEGG R02749; MetaNetX MNXR103116

140. D(-)-tartrate dehydratase, EC 4.2.1.81
   D-tartrate → H2O + Oxaloacetate  (cytosol)
   Genes: k141_181_14 or k141_203_118 or k141_61_56
   Rhea 18289, 18290; KEGG R00340; MetaNetX MNXR97802

141. D-xylonate dehydratase
   D-Xylonate ⇌ 2-dehydro-3-deoxy-D-arabinonate + H2O  (cytosol)
   Genes: k141_119_23

142. D-fructose 1-phosphate phosphatase
   D-Fructose 1-phosphate + H2O → D-Fructose + Phosphate  (cytosol)
   Genes: k141_176_18 or k141_190_103 or k141_46_24 or k141_48_60

143. L-fucose isomerase, EC 5.3.1.3
   L-Fucose ⇌ L-fuculose  (cytosol)
   Genes: k141_219_25
   MetaNetX MNXR99468

144. L-fuculokinase, EC 2.7.1.51
   ATP + L-fuculose → ADP + L-Fuculose 1-phosphate + H+  (cytosol)
   Genes: k141_219_26
   Rhea 12376, 12377; KEGG R03241; MetaNetX MNXR99469

145. Beta-fructofuranosidase, EC 3.2.1.26
   H2O + Sucrose 6-phosphate → D-Fructose + D-Glucose 6-phosphate  (cytosol)
   KEGG R03921; MetaNetX MNXR99590

146. Fructose-1-phosphate kinase, EC 2.7.1.56
   ATP + D-Fructose 1-phosphate → ADP + D-Fructose 1,6-bisphosphate + H+  (cytosol)
   Genes: k141_118_106 or k141_40_36
   Rhea 14213, 14214; MetaNetX MNXR99652

147. Fructoselysine 3-epimerase
   Psicoselysine ⇌ Fructoselysine  (cytosol)
   Genes: k141_40_35
   Rhea 28390, 28391; MetaNetX MNXR99654

148. Fructoselysine Kinase
   ATP + Fructoselysine → ADP + Fructoselysine Phosphate + H+  (cytosol)
   Genes: k141_40_36
   MetaNetX MNXR99655

149. Glycerol-2-phosphate phosphatase, EC 3.1.3.19
   Glycerol 2-phosphate + H2O → Glycerol + Phosphate  (cytosol)
   Genes: k141_113_53
   Rhea 13105, 13106; KEGG R01043; MetaNetX MNXR99852

150. Glycerol 2-phosphate phosphatase (periplasmic), EC 3.1.3.19
   Glycerol 2-phosphate + H2O → Glycerol + Phosphate  (periplasm)
   Genes: k141_203_49 or k141_45_11
   Rhea 13105, 13106; KEGG R01043; MetaNetX MNXR99852

151. Galactarate dehydratase, EC 4.2.1.42
   D-Galactarate → 5-Dehydro-4-deoxy-D-glucarate + H2O  (cytosol)
   Genes: k141_162_20 or k141_85_37
   Rhea 16005, 16006; KEGG R05608; MetaNetX MNXR99955

152. 5-dehydro-4-deoxyglucarate aldolase, EC 4.1.2.20
   5-Dehydro-4-deoxy-D-glucarate → 2-Hydroxy-3-oxopropanoate + Pyruvate  (cytosol)
   Genes: k141_162_22
   Rhea 27726, 27727; KEGG R02754; MetaNetX MNXR100219

153. Hydroxypyruvate isomerase, EC 5.3.1.22
   Hydroxypyruvate ⇌ 2-Hydroxy-3-oxopropanoate  (cytosol)
   Genes: k141_166_96 or k141_48_107
   Rhea 11952, 11953; KEGG R01394; MetaNetX MNXR100692

154. Tartronate semialdehyde reductase, EC 1.1.1.60
   2-Hydroxy-3-oxopropanoate + H+ + NADH ⇌ (R)-Glycerate + NAD+  (cytosol)
   Genes: k141_162_23 or k141_166_95
   Rhea 18845, 18846; KEGG R01745; MetaNetX MNXR100682

155. L-galactonate oxidoreductase, EC 1.1.1.
   L-Galactonate + NAD+ → H+ + NADH + D-Tagaturonate  (cytosol)
   Genes: k141_223_16
   Rhea 30183, 30184; MetaNetX MNXR99956

156. Glucuronate isomerase (D-galacturonate), EC 5.3.1.12
   D-Galacturonate ⇌ D-Tagaturonate  (cytosol)
   Genes: k141_162_51
   KEGG R01983; MetaNetX MNXR100469

157. Tagaturonate reductase, EC 1.1.1.58
   D-Altronate + NAD+ ⇌ H+ + NADH + D-Tagaturonate  (cytosol)
   Genes: k141_85_12
   Rhea 17813, 17814; KEGG R02555; MetaNetX MNXR104710

158. Galactonate dehydratase, EC 4.2.1.140, 4.2.1.6
   D-Galactonate → 2-Dehydro-3-deoxy-D-galactonate + H2O  (cytosol)
   Genes: k141_190_98
   Rhea 18649, 18650; KEGG R03033; MetaNetX MNXR99957

159. 2-dehydro-3-deoxygalactonokinase, EC 2.7.1.178, 2.7.1.58
   2-Dehydro-3-deoxy-D-galactonate + ATP → 2-Dehydro-3-deoxy-D-galactonate 6-phosphate + ADP + H+  (cytosol)
   Genes: k141_190_100
   Rhea 16525, 16526; KEGG R03387; MetaNetX MNXR97213

160. Aldose-1-epimerase, EC 5.1.3.3
   Beta D-Galactose → D-Galactose  (periplasm)
   Genes: k141_50_7
   Rhea 28675, 28676; MetaNetX MNXR99987

161. A-galactosidase (melibiose), EC 3.2.1.22
   H2O + Melibiose → D-Galactose + D-Glucose  (cytosol)
   Genes: k141_203_115 or k141_45_30
   MetaNetX MNXR138470

162. Galactokinase, EC 2.7.1.6
   ATP + D-Galactose ⇌ ADP + Alpha-D-Galactose 1-phosphate + H+  (cytosol)
   Genes: k141_218_79 or k141_50_8
   Rhea 13553, 13554; KEGG R01092; MetaNetX MNXR99985

163. Glucarate dehydratase, EC 4.2.1.40
   D-Glucarate → 5-Dehydro-4-deoxy-D-glucarate + H2O  (cytosol)
   Genes: k141_219_10 or k141_219_11
   Rhea 14573, 14574; KEGG R02752; MetaNetX MNXR100220

164. Galactitol-1-phosphate dehydrogenase, EC 1.1.1.251
   Galactitol 1-phosphate + NAD+ ⇌ H+ + NADH + D-Tagatose 6-phosphate  (cytosol)
   Genes: k141_190_23 or k141_203_44 or k141_218_39 or k141_85_36
   KEGG R05571; MetaNetX MNXR100275

165. Phosphofructokinase, EC 2.7.1.11, 2.7.1.144, 2.7.1.56
   ATP + D-Tagatose 6-phosphate → ADP + H+ + D-Tagatose 1,6-biphosphate  (cytosol)
   Genes: k141_104_52 or k141_171_52 or k141_218_35 or k141_40_36
   Rhea 12420, 12421; KEGG R03236; MetaNetX MNXR102509

166. Glycolate oxidase
   Glycolate + Ubiquinone-8 → Glyoxylate + Ubiquinol-8  (cytosol)
   Genes: k141_91_92 or (k141_91_92 and k141_91_93 and k141_91_94)
   MetaNetX MNXR100339

167. Glycolate oxidase
   Glycolate + Menaquinone 8 → Glyoxylate + Menaquinol 8  (cytosol)
   Genes: k141_91_92 or (k141_91_92 and k141_91_93 and k141_91_94)
   MetaNetX MNXR100340

168. Glycolate oxidase
   2-Demethylmenaquinone 8 + Glycolate → 2-Demethylmenaquinol 8 + Glyoxylate  (cytosol)
   Genes: k141_91_92 or (k141_91_92 and k141_91_93 and k141_91_94)
   MetaNetX MNXR100341

169. 3-phosphohydroxypyruvate phosphatase
   3-Phosphohydroxypyruvate + H2O → Hydroxypyruvate + Phosphate  (cytosol)
   Genes: k141_102_150

170. Hydroxypyruvate reductase (NADH), EC 1.1.1.26, 1.1.1.29, 1.1.1.81
   H+ + Hydroxypyruvate + NADH → (R)-Glycerate + NAD+  (cytosol)
   Genes: k141_10_206 or k141_153_49 or k141_15_18 or k141_189_44
   Rhea 17905, 17906; KEGG R01388; MetaNetX MNXR100325

171. Hydroxypyruvate reductase (NADPH), EC 1.1.1.79, 1.1.1.81
   H+ + Hydroxypyruvate + NADPH → (R)-Glycerate + NADP+  (cytosol)
   Genes: k141_10_206 or k141_153_49 or k141_189_44
   Rhea 18657, 18658; KEGG R01392; MetaNetX MNXR100336

172. Myo-Inositol:oxygen oxidoreductase, EC 1.13.99.1
   Myo-Inositol + O2 ⇌ D-Glucuronate + H2O + H+  (cytosol)
   Genes: k141_80_4
   Rhea 23696, 23697; KEGG R01184; MetaNetX MNXR100839

173. Glucuronate isomerase (D-glucuronate), EC 5.3.1.12
   D-Glucuronate ⇌ D-Fructuronate  (cytosol)
   Genes: k141_162_51
   Rhea 13049, 13050; KEGG R01482; MetaNetX MNXR100468

174. Mannonate oxidoreductase, EC 1.1.1.57
   D-Mannonate + NAD+ ⇌ D-Fructuronate + H+ + NADH  (cytosol)
   Genes: k141_16_8 or k141_85_34
   Rhea 15729, 15730; KEGG R02454; MetaNetX MNXR101389

175. B-galactosidase, EC 3.2.1.108, 3.2.1.23
   H2O + Lactose → D-Galactose + D-Glucose  (cytosol)
   Genes: k141_118_141 or k141_162_67 or k141_89_25
   Rhea 10076, 10077; KEGG R01100, R06114; MetaNetX MNXR101000

176. B-galactosidase, EC 3.2.1.108, 3.2.1.23
   H2O + Lactose → D-Galactose + D-Glucose  (periplasm)
   Genes: k141_118_141
   Rhea 10076, 10077; KEGG R01100, R06114; MetaNetX MNXR101000

177. Lyxose isomerase, EC 5.3.1.-
   L-Lyxose → L-Xylulose  (cytosol)
   Genes: k141_171_64
   KEGG R01906; MetaNetX MNXR138561

178. L-xylulokinase, EC 2.7.1.53
   ATP + L-Xylulose → ADP + H+ + L-Xylulose 5-phosphate  (cytosol)
   Genes: k141_189_15 or k141_43_74
   Rhea 18869, 18870; KEGG R01901; MetaNetX MNXR138925

179. Malate decarboxylating oxidoreductase (decarboxylating), EC 1.1.1.83
   D-Malate + NAD+ → CO2 + NADH + Pyruvate  (cytosol)
   Genes: k141_102_163
   Rhea 18365, 18366; KEGG R00215; MetaNetX MNXR101339

180. 2-O-alpha-mannosyl-6-phosphate-D-glycerate hydrolase, EC 3.2.1.170
   H2O + 2(alpha-D-Mannosyl-6-phosphate)-D-glycerate → (R)-Glycerate + D-Mannose 6-phosphate  (cytosol)
   Genes: k141_73_30
   KEGG R09645; MetaNetX MNXR101397

181. Mannose 6-phosphate phosphatase
   H2O + D-Mannose 6-phosphate → D-Mannose + Phosphate  (cytosol)
   Genes: k141_104_56 or k141_146_12 or k141_176_18 or k141_190_103
   Rhea 28554, 28555; MetaNetX MNXR101671

182. Hexokinase (D-mannose:ATP), EC 2.7.1.1, 2.7.1.7
   ATP + D-Mannose → ADP + H+ + D-Mannose 6-phosphate  (cytosol)
   Genes: k141_10_120 or k141_45_22
   Rhea 11028, 11029; KEGG R01326; MetaNetX MNXR95795

183. Phosphomannomutase, EC 5.4.2.8
   D-Mannose 1-phosphate ⇌ D-Mannose 6-phosphate  (cytosol)
   Genes: k141_218_76 or k141_62_41
   Rhea 11140, 11141; KEGG R01818; MetaNetX MNXR101729

184. 1-O-Methyl-Beta-D-glucuronidase
   H2O + 1-O-methyl-Beta-D-glucuronate → D-Glucuronate + Methanol  (cytosol)
   Genes: k141_61_50

185. Alcohol dehydrogenase (methanol), EC 1.1.1.244
   Methanol + NAD+ ⇌ Formaldehyde + H+ + NADH  (cytosol)
   Genes: k141_104_61 or k141_189_5 or k141_89_13
   Rhea 19401, 19402; KEGG R00605; MetaNetX MNXR95708

186. D-mannonate hydrolyase, EC 4.2.1.8
   D-Mannonate → 2-Dehydro-3-deoxy-D-gluconate + H2O  (cytosol)
   Genes: k141_16_7
   Rhea 20097, 20098; KEGG R05606; MetaNetX MNXR138624

187. 2-Oxobutanoate formate lyase, EC 2.3.1.54
   2-Oxobutanoate + CoA → Formate + Propanoyl-CoA  (cytosol)
   Genes: k141_113_101 or k141_171_17 or k141_54_65 or (k141_162_31 and k141_54_64) or (k141_171_17 and k141_176_20) or (k141_54_64 and k141_54_65) or (k141_113_101 and k141_54_64 and k141_54_65)
   Rhea 28054, 28055; KEGG R06987; MetaNetX MNXR102135

188. Formyl-CoA Transferase, EC 2.8.3.16
   Formyl-CoA(4-) + Oxalate ⇌ Formate + Oxalyl-CoA  (cytosol)
   Genes: k141_46_88
   Rhea 16545, 16546; KEGG R07290; MetaNetX MNXR99616

189. Oxalyl-CoA decarboxylase, EC 4.1.1.8
   H+ + Oxalyl-CoA → CO2 + Formyl-CoA(4-)  (cytosol)
   Genes: k141_46_87
   Rhea 19333, 19334; KEGG R01908; MetaNetX MNXR102239

190. Phytase (periplasm)
   6 H2O + Myo-Inositol hexakisphosphate → Myo-Inositol + 6 Phosphate  (periplasm)
   Genes: k141_29_72
   MetaNetX MNXR102659

191. Propane-1,2-diol:NADP+ 1-oxidoreductase, EC 1.1.1
   H+ + D-Lactaldehyde + NADPH → (R)-Propane-1,2-diol + NADP+  (cytosol)
   Genes: k141_199_133 or k141_91_55
   MetaNetX MNXR103108

192. Phenylpropanoate Dioxygenase, EC 1.14.12.19
   H+ + NADH + O2 + Phenylpropanoate → Cis-3-(3-carboxyethyl)-3,5-cyclohexadiene-1,2-diol + NAD+  (cytosol)
   Genes: k141_113_58 and k141_113_59 and k141_113_60 and k141_113_62
   Rhea 20357, 20358; MetaNetX MNXR103134

193. 2,3-dihydroxyphenylpropionate dehydrogenase, EC 1.3.1.87
   Cis-3-(3-carboxyethyl)-3,5-cyclohexadiene-1,2-diol + NAD+ → 3-(2,3-Dihydroxyphenyl)propanoate + H+ + NADH  (cytosol)
   Genes: k141_113_61
   Rhea 25062, 25063; MetaNetX MNXR97434

194. Ribose 5-phosphate phosphatase
   H2O + Alpha-D-Ribose 5-phosphate → Phosphate + D-Ribose  (periplasm)
   Genes: k141_203_49 or k141_45_11
   MetaNetX MNXR103410

195. L-rhamnose isomerase, EC 5.3.1.14
   L-Rhamnose ⇌ L-Rhamnulose  (cytosol)
   Genes: k141_171_64
   Rhea 23160, 23161; KEGG R02437; MetaNetX MNXR104038

196. Rhamnulokinase, EC 2.7.1.5
   ATP + L-Rhamnulose → ADP + H+ + L-Rhamnulose 1-phosphate  (cytosol)
   Genes: k141_171_63
   Rhea 20117, 20118; KEGG R03014; MetaNetX MNXR104039

197. Ribulose-5-Phosphate Phosphatase
   H2O + D-Ribulose 5-phosphate → Phosphate + D-Ribulose  (cytosol)
   Genes: k141_46_24

198. Sucrose hydrolyzing enzyme, EC 2.4.1.10, 2.4.1.4, 2.4.1.9, 3.2.1.10, 3.2.1.20, 3.2.1.26, 3.2.1.48
   H2O + Sucrose → D-Fructose + D-Glucose  (cytosol)
   Genes: k141_199_106
   KEGG R00801, R06087; MetaNetX MNXR104638

199. D Tagatose 1 phosphate kinase
   ATP + D-Tagatose-1-phosphate → ADP + 3 H+ + D-Tagatose 1,6-biphosphate  (cytosol)
   Genes: k141_104_52
   MetaNetX MNXR104664

200. L(+)-tartrate dehydratase, EC 4.2.1.32
   L-tartrate → H2O + Oxaloacetate  (cytosol)
   Genes: k141_91_6 and k141_91_7
   Rhea 15413, 15414; KEGG R00339; MetaNetX MNXR104718

201. Taurine dioxygenase, EC 1.14.11.17
   2-Oxoglutarate + O2 + Taurine → Aminoacetaldehyde + CO2 + H+ + Sulfite + Succinate  (cytosol)
   Genes: k141_89_4
   Rhea 15909, 15910; KEGG R05320; MetaNetX MNXR104730

202. Alpha,alpha-trehalase (periplasm), EC 3.2.1.28
   H2O + Trehalose → 2 D-Glucose  (periplasm)
   Genes: k141_10_65
   Rhea 20868, 20869; KEGG R00010, R06103; MetaNetX MNXR95163

203. UDP-N-acetyl-D-galactosamine pyrophosphohydrolase (periplasm), EC 3.6.1.45
   H2O + UDP-N-acetyl-D-galactosamine → N-Acetyl-D-galactosamine 1-phosphate + 2 H+ + UMP  (periplasm)
   Genes: k141_45_106
   MetaNetX MNXR105017

204. N-acetyl-D-galactosamine 1-phosphatase (periplasm), EC 3.1.3.10
   N-Acetyl-D-galactosamine 1-phosphate + H2O → N-Acetyl-D-galactosamine + Phosphate  (periplasm)
   MetaNetX MNXR95233

205. UDP-N-acetyl-D-glucosamine pyrophosphohydrolase (periplasm), EC 3.6.1.45
   H2O + UDP-N-acetyl-D-glucosamine → N-Acetyl-D-glucosamine 1-phosphate + 2 H+ + UMP  (periplasm)
   Genes: k141_45_106
   MetaNetX MNXR105020

206. UDPgalactose pyrophosphohydrolase, EC 3.6.1.45
   H2O + UDPgalactose → Alpha-D-Galactose 1-phosphate + 2 H+ + UMP  (periplasm)
   Genes: k141_45_106
   MetaNetX MNXR105060

207. D-galactose 1-phosphatase, EC 3.1.3.94
   Alpha-D-Galactose 1-phosphate + H2O → D-Galactose + Phosphate  (periplasm)
   Genes: k141_79_67
   Rhea 29315, 29316; KEGG R10622; MetaNetX MNXR99922

208. UDPglucose pyrophosphohydrolase, EC 3.6.1.45, 3.6.1.8, 3.6.1.9
   H2O + UDPglucose → D-Glucose 1-phosphate + 2 H+ + UMP  (periplasm)
   Genes: k141_45_106
   Rhea 29555, 29556; KEGG R00287; MetaNetX MNXR143430

209. UDP-D-glucuronate pyrophosphohydrolase (periplasm)
   H2O + UDP-D-glucuronate → D-Glucuronate 1-phosphate + 2 H+ + UMP  (periplasm)
   Genes: k141_45_106
   Rhea 29559, 29560; MetaNetX MNXR105055

210. Uridine hydrolase, EC 3.2.2.3
   H2O + Uridine → D-Ribose + Uracil  (cytosol)
   Genes: k141_118_112 or k141_168_71 or k141_43_107
   Rhea 15577, 15578; KEGG R01080; MetaNetX MNXR105161

211. Acyl-CoA dehydrogenase (pentanoyl-CoA)
   FAD + Pentanoyl-CoA ⇌ FADH2 + Pent-2-enoyl-CoA  (cytosol)
   Genes: k141_152_61 or k141_43_97
   Rhea 43456, 43457; MetaNetX MNXR105196

212. Xylose isomerase, EC 5.3.1.5
   D-Xylose ⇌ D-Xylulose  (cytosol)
   Genes: k141_189_30
   Rhea 22816, 22817; KEGG R01432; MetaNetX MNXR105253

213. Xylulokinase, EC 2.7.1.17
   ATP + D-Xylulose → ADP + H+ + D-Xylulose 5-phosphate  (cytosol)
   Genes: k141_189_31 or k141_43_74
   Rhea 10964, 10965; KEGG R01639; MetaNetX MNXR105255

214. Gamma-glutamyl-gamma aminobutyric acid dehydrogenase, EC 1.2.1.-
   Gamma-glutamyl-gamma-butyraldehyde + H2O + NADP+ ⇌ Gamma-glutamyl-gamma aminobutyric acid + 2 H+ + NADPH  (cytosol)
   Genes: k141_215_51
   Rhea 28410, 28411; KEGG R07418; MetaNetX MNXR100113

215. Gamma-glutamyl-gamma-aminobutyric acid hydrolase, EC 3.5.1.94
   Gamma-glutamyl-gamma aminobutyric acid + H2O → 4-Aminobutanoate + L-Glutamate  (cytosol)
   Genes: k141_215_53
   Rhea 19737, 19738; KEGG R07419; MetaNetX MNXR100114

216. Gamma glutamyl putrescine synthase, EC 6.3.1.11
   ATP + L-Glutamate + Putrescine → ADP + Gamma-glutamyl-putrescine + H+ + Phosphate  (cytosol)
   Genes: k141_215_54
   MetaNetX MNXR100132

217. Gamma glutamyl putrescine oxidase
   Gamma-glutamyl-putrescine + H2O + O2 → Gamma-glutamyl-gamma-butyraldehyde + Hydrogen peroxide + Ammonium  (cytosol)
   Genes: k141_215_50
   MetaNetX MNXR100131

Subsystem: Alternate Carbon Metabolism